Organism: Homo sapiens
Category: Metabolic

Summary
A triglyceride (TG, triacylglycerol, TAG, or triacylglyceride) is an ester derived from glycerol and three fatty acids. Triglycerides are the main constituents of body fat in humans and other animals, as well as vegetable fat. They are also present in the blood to enable the bidirectional transference of adipose fat and blood glucose from the liver, and are a major component of human skin oils. (Wikipedia) De novo biosynthesis of triglycerides is also known as the phosphatidic acid pathway, and it is mainly associated with the liver and adipose tissue. All membrane-localized enzymes are coloured dark green in the image. First, dihydroxyacetone phosphate (or glycerone phosphate) from glycolysis is used by the cytosolic enzyme glycerol-3-phosphate dehydrogenase [NAD(+)] to synthesize sn-glycerol 3-phosphate. Second, the mitochondrial outer membrane enzyme glycerol-3-phosphate acyltransferase esterifies an acyl-group to the sn-1 position of sn-glycerol 3-phosphate to form 1-acyl-sn-glycerol 3-phosphate (lysophosphatidic acid or LPA). The next three steps are localized to the endoplasmic reticulum membrane. The enzyme 1-acyl-sn-glycerol-3-phosphate acyltransferase converts LPA into phosphatidic acid (1,2-diacyl-sn-glycerol 3-phosphate) by esterifying an acyl-group to the sn-2 position of the glycerol backbone. Next, magnesium-dependent phosphatidate phosphatase catalyzes the conversion of phosphatidic acid into diacylglycerol. Last, the enzyme diacylglycerol O-acyltransferase synthesizes triacylglycerol from diacylglycerol and a fatty acyl-CoA.

Reactions and transport
1. NADH + Dihydroxyacetone phosphate + Hydrogen Ion => NAD + Glycerol 3-phosphate; catalysed by Glycerol-3-phosphate dehydrogenase [NAD(+)], cytoplasmic (GPD1)
2. Meadoyl-CoA + Glycerol 3-phosphate => Coenzyme A + LPA(20:3(5Z,8Z,11Z)/0:0); catalysed by Glycerol-3-phosphate acyltransferase 1, mitochondrial (GPAM)
3. Gondoyl-CoA + LPA(20:3(5Z,8Z,11Z)/0:0) => Coenzyme A + PA(20:3(5Z,8Z,11Z)/20:1(11Z)); catalysed by 1-acyl-sn-glycerol-3-phosphate acyltransferase alpha (AGPAT1)
4. PA(20:3(5Z,8Z,11Z)/20:1(11Z)) + Water => DG(20:3(5Z,8Z,11Z)/20:1(11Z)/0:0) + Phosphate; catalysed by Phosphatidate phosphatase LPIN1 (LPIN1)
5. alpha-Linolenoyl-CoA + DG(20:3(5Z,8Z,11Z)/20:1(11Z)/0:0) => Coenzyme A + TG(20:3(5Z,8Z,11Z)/20:1(11Z)/18:3(9Z,12Z,15Z)); catalysed by Diacylglycerol O-acyltransferase 1 (DGAT1)

Linked pathways
Glycolysis via Dihydroxyacetone phosphate

Proteins
Glycerol-3-phosphate acyltransferase 1, mitochondrial (GPAM, Q9HCL2); Glycerol-3-phosphate dehydrogenase [NAD(+)], cytoplasmic (GPD1, P21695); 1-acyl-sn-glycerol-3-phosphate acyltransferase alpha (AGPAT1, Q99943); Diacylglycerol O-acyltransferase 1 (DGAT1, O75907); Phosphatidate phosphatase LPIN1 (LPIN1, Q14693)

Metabolites
Coenzyme A; DG(20:3(5Z,8Z,11Z)/20:1(11Z)/0:0); Dihydroxyacetone phosphate; Glycerol 3-phosphate; Gondoyl-CoA; Hydrogen Ion; LPA(20:3(5Z,8Z,11Z)/0:0); Meadoyl-CoA; NAD; NADH; PA(20:3(5Z,8Z,11Z)/20:1(11Z)); Phosphate; TG(20:3(5Z,8Z,11Z)/20:1(11Z)/18:3(9Z,12Z,15Z)); Water; alpha-Linolenoyl-CoA

References
PMID 18238778, PMID 21873652, PMID 16214399, PMID 8944226, PMID 24549054, PMID 7772607, PMID 14702039, PMID 17974005

Pathway: De Novo Triacylglycerol Biosynthesis TG(20:3(5Z,8Z,11Z)/20:1(11Z)/18:3(9Z,12Z,15Z)) (SMP0023168, PW024043)